Caprolactam degradation in Photorhabdus asymbiotica
Subsystem of 291112.3 (emmamglass/ProbioticsAndWomensHealth), a genome-scale metabolic model of Photorhabdus asymbiotica. It holds 4 reactions and 10 genes.
The model file names no subsystems; reactions are grouped by the subsystem or pathway that their identifiers have in BiGG, VMH, KEGG or MetaCyc, so a group may be only a fragment of its pathway.
The model names genes by KEGG entries, such as gur:Gura_3530. These are probably homologs, not this organism's own genes.

1. N-cyclohexylformamide hydro-lyase, EC 4.2.1.103
   N-Cyclohexylformamide + H+ <-> Cyclohexyl isocyanide + H2O  (cytosol)
   Genes: gur:Gura_3530 or tgr:Tgr7_1680 or pay:PAU_01231 or pay:PAU_02206 or noh:G5V57_17685

2. Cyclohexanone,Nadph:Oxygen Oxidoreductase (6-Hydroxylating 1,2-Lactonizing), EC 1.14.13.22
   Cyclohexanone + NADPH + O2 + H+ -> 2-Oxepanone + H2O + NADP  (cytosol)
   Genes: mchi:AN480_25660

3. epsilon-Caprolactone lactonohydrolase, EC 3.1.1.-, 3.1.1.17
   2-Oxepanone + H2O -> 6-Hydroxyhexanoate + H+  (cytosol)
   Genes: luo:HHL09_09095 or kphy:AOZ06_24390 or lmoi:VV02_08280 or lmoi:VV02_16325

4. rxn04472, EC 1.14.13.22
   2-Hydroxycyclohexan-1-one + NADPH + O2 + H+ -> 1-Oxa-2-oxo-3-hydroxycycloheptane + H2O + NADP  (cytosol)
   Genes: mchi:AN480_25660

Genes: luo:HHL09_09095, kphy:AOZ06_24390, lmoi:VV02_08280, lmoi:VV02_16325, gur:Gura_3530, tgr:Tgr7_1680, pay:PAU_01231, pay:PAU_02206, noh:G5V57_17685, mchi:AN480_25660